Lysine metabolism in Lachnoclostridium nov ERR1203968
Subsystem of AGORA2 Lachnoclostridium nov ERR1203968, a genome-scale metabolic model of Lachnoclostridium nov ERR1203968, version 2.01. It holds 6 reactions and 9 genes.
Reactions are grouped by the subsystem they have in other AGORA2 strains.

1. N-acetyl-L,L-diaminopimelate deacetylase, EC 3.5.1.47
   H2O + N6-Acetyl-LL-2,6-diaminoheptanedioate <=> LL-2,6-Diaminoheptanedioate + Acetate  (cytoplasm)
   Genes: ERR1203968.contigs.RAST.CDS.936 or ERR1203968.contigs.RAST.CDS.902 or ERR1203968.contigs.RAST.CDS.1827 or ERR1203968.contigs.RAST.CDS.2500

2. L,L-diaminopimelate aminotransferase, EC 2.6.1.83
   LL-2,6-Diaminoheptanedioate + 2-Oxoglutarate <=> L-glutamate + H2O + H+ + 2,3,4,5-Tetrahydrodipicolinate  (cytoplasm)
   Genes: ERR1203968.contigs.RAST.CDS.2322

3. diaminopimelate epimerase, EC 5.1.1.7
   LL-2,6-Diaminoheptanedioate <=> meso-2,6-Diaminoheptanedioate  (cytoplasm)
   Genes: ERR1203968.contigs.RAST.CDS.1457

4. diaminopimelate decarboxylase, EC 4.1.1.20
   meso-2,6-Diaminoheptanedioate + H+ => CO2 + L-lysine  (cytoplasm)
   Genes: ERR1203968.contigs.RAST.CDS.1730

5. lysine decarboxylase, EC 4.1.1.18
   H+ + L-lysine => 1,5-Diaminopentane + CO2  (cytoplasm)
   Genes: ERR1203968.contigs.RAST.CDS.1837 or ERR1203968.contigs.RAST.CDS.3356

6. L-2-Amino-6-oxopimelate conversion to 2,3,4,5-Tetrahydrodipicolinate (spontaneous)
   L-2-Amino-6-oxopimelate => H2O + H+ + 2,3,4,5-Tetrahydrodipicolinate  (cytoplasm)

Genes: ERR1203968.contigs.RAST.CDS.2322, ERR1203968.contigs.RAST.CDS.936, ERR1203968.contigs.RAST.CDS.902, ERR1203968.contigs.RAST.CDS.1827, ERR1203968.contigs.RAST.CDS.2500, ERR1203968.contigs.RAST.CDS.1730, ERR1203968.contigs.RAST.CDS.1457, ERR1203968.contigs.RAST.CDS.1837, ERR1203968.contigs.RAST.CDS.3356